testosterone and androsterone degradation to androstendione in an organism or community that the file does not name
Subsystem of filtered-Reactions.tbl (DriesClose/Validation-PaRMMoSaHN), a genome-scale metabolic model of an organism or community that the file does not name. It holds 9 reactions and 5 genes.

1. Testosterone:NADP+ 17-oxidoreductase (rxn01338_c0), EC 1.1.1.64
   NADP + Testosterone ⇌ H+ + NADPH + Androstenedione  (cytosol)
   Genes: MAHDIM_01965 or MAHDIM_02315 or MAHDIM_07010 or MAHDIM_10890

2. Estradiol-17beta:NAD+ 17-oxidoreductase (rxn01692_c0), EC 1.1.1.62
   NAD + Estradiol ⇌ H+ + NADH + Estrone  (cytosol)
   Genes: MAHDIM_00735

3. Estradiol-17beta:NADP+ 17-oxidoreductase (rxn01693_c0), EC 1.1.1.62
   NADP + Estradiol ⇌ H+ + NADPH + Estrone  (cytosol)
   Genes: MAHDIM_00735

4. Androsterone:NAD+ oxidoreductase (rxn01793_c0), EC 1.1.1.213
   NAD + Androsterone ⇌ H+ + NADH + Androstanedione  (cytosol)
   Genes: MAHDIM_01965

5. Androsterone:NADP+ oxidoreductase (rxn01794_c0), EC 1.1.1.213
   NADP + Androsterone ⇌ H+ + NADPH + Androstanedione  (cytosol)
   Genes: MAHDIM_01965

6. 3alpha,7alpha-Dihydroxy-5beta-cholestane:NAD+ oxidoreductase (B-specific) (rxn03292_c0), EC 1.1.1.213
   NAD + 5beta-Cholestane-3alpha,7alpha-diol ⇌ H+ + NADH + 7alpha-Hydroxy-5beta-cholestan-3-one  (cytosol)
   Genes: MAHDIM_01965

7. 3alpha,7alpha-Dihydroxy-5beta-cholestane:NADP+ oxidoreductase (B-specific) (rxn03293_c0), EC 1.1.1.213
   NADP + 5beta-Cholestane-3alpha,7alpha-diol ⇌ H+ + NADPH + 7alpha-Hydroxy-5beta-cholestan-3-one  (cytosol)
   Genes: MAHDIM_01965

8. 3alpha,7alpha,12alpha-Trihydroxy-5beta-cholestane:NAD+ oxidoreductase (B-specific) (rxn03295_c0), EC 1.1.1.213
   NAD + 3alpha,7alpha,12alpha-Trihydroxycoprostane ⇌ H+ + NADH + 7alpha,12alpha-Dihydroxy-5beta-cholestan-3-one  (cytosol)
   Genes: MAHDIM_01965

9. 3alpha,7alpha,12alpha-Trihydroxy-5beta-cholestane:NADP+ oxidoreductase (B-specific) (rxn03296_c0), EC 1.1.1.213
   NADP + 3alpha,7alpha,12alpha-Trihydroxycoprostane ⇌ H+ + NADPH + 7alpha,12alpha-Dihydroxy-5beta-cholestan-3-one  (cytosol)
   Genes: MAHDIM_01965

Genes: MAHDIM_01965, MAHDIM_02315, MAHDIM_07010, MAHDIM_10890, MAHDIM_00735